Complex alcohol metabolism in Saccharomyces cerevisiae S288C
Subsystem of The Consensus Genome-Scale Metabolic Model of Yeast (hongzhonglu/digital_cell_course), a genome-scale metabolic model of Saccharomyces cerevisiae S288C. It holds 16 reactions and 14 genes.

1. 3-methyl-2-oxobutanoate decarboxylase (r_0062), EC 4.1.1.-, 4.1.1.1, 4.1.1.43, 4.1.1.74
   3-methyl-2-oxobutanoate + H+ => CO2 + isobutyraldehyde  (cytoplasm)
   Genes: PDC6 or PDC1 or PDC5
   Evidence: PMID 12902239

2. aldehyde dehydrogenase (isobutyl alcohol, NAD) (r_0182), EC 1.1.1.-, 1.1.1.1, 1.1.1.284
   H+ + isobutyraldehyde + NADH => isobutanol + NAD  (cytoplasm)
   Genes: ADH5 or SFA1 or ADH1
   Evidence: PMID 12702265

3. alcohol acetyltransferase (isobutyl alcohol) (r_0161), EC 2.3.1.84
   acetyl-CoA + isobutanol => CoA + isobutyl acetate  (cytoplasm)
   Genes: ATF2 or ATF1
   Evidence: PMID 12957907

4. aldehyde dehydrogenase (isobutyl alcohol, NADP) (r_0184), EC 1.1.1.2
   H+ + isobutyraldehyde + NADPH => isobutanol + NADP(+)  (cytoplasm)
   Genes: ADH7 or ADH6
   Evidence: PMID 11742541, 12423374

5. 3-methyl-2-oxopentanoate decarboxylase (r_0064), EC 4.1.1.-, 4.1.1.1, 4.1.1.43, 4.1.1.74
   (S)-3-methyl-2-oxopentanoate + H+ => 2-methylbutanal + CO2  (cytoplasm)
   Genes: THI3 or PDC6 or PDC1 or PDC5
   Evidence: PMID 12902239

6. aldehyde dehydrogenase (2-methylbutanol, NAD) (r_0166), EC 1.1.1.-, 1.1.1.1, 1.1.1.284
   2-methylbutanal + H+ + NADH => 2-methylbutanol + NAD  (cytoplasm)
   Genes: ADH5 or SFA1 or ADH1
   Evidence: PMID 12702265

7. alcohol acetyltransferase (2-methylbutanol) (r_0158), EC 2.3.1.84
   2-methylbutanol + acetyl-CoA => 2-methylbutyl acetate + CoA  (cytoplasm)
   Genes: ATF2 or ATF1
   Evidence: PMID 12957907

8. aldehyde dehydrogenase (2-methylbutanol, NADP) (r_0168), EC 1.1.1.-, 1.1.1.2
   2-methylbutanal + H+ + NADPH => 2-methylbutanol + NADP(+)  (cytoplasm)
   Genes: ADH7 or YPR1 or ADH6
   Evidence: PMID 12210903, 12423374

9. alcohol acetyltransferase (ethanol) (r_0159), EC 2.3.1.84
   acetyl-CoA + ethanol => CoA + ethyl acetate  (cytoplasm)
   Genes: ATF2 or ATF1
   Evidence: PMID 12957907

10. alcohol acetyltransferase (phenylethanol alcohol) (r_0162), EC 2.3.1.84
   2-phenylethanol + acetyl-CoA => CoA + phenethyl acetate  (cytoplasm)
   Genes: ATF2 or ATF1
   Evidence: PMID 12957907

11. aldehyde dehydrogenase (2-methylbutanol, NAD) (r_0167), EC 1.1.1.1
   2-methylbutanal + H+ + NADH => 2-methylbutanol + NAD  (mitochondrion)
   Genes: ADH4 or ADH3
   Evidence: PMID 12499363

12. aldehyde dehydrogenase (isoamyl alcohol, NAD) (r_0179), EC 1.1.1.-, 1.1.1.1, 1.1.1.284
   3-methylbutanal + H+ + NADH => isoamylol + NAD  (cytoplasm)
   Genes: ADH5 or SFA1 or ADH1
   Evidence: PMID 12702265
   Note: MetaNetX ID curated (PR #220)

13. alcohol acetyltransferase (isoamyl alcohol) (r_0160), EC 2.3.1.84
   acetyl-CoA + isoamylol => CoA + isoamyl acetate  (cytoplasm)
   Genes: ATF2 or ATF1
   Evidence: PMID 12957907

14. aldehyde dehydrogenase (isoamyl alcohol, NAD) (r_0180), EC 1.1.1.1
   3-methylbutanal + H+ + NADH => isoamylol + NAD  (mitochondrion)
   Genes: ADH4 or ADH3
   Evidence: PMID 12499363
   Note: MetaNetX ID curated (PR #220)

15. aldehyde dehydrogenase (isoamyl alcohol, NADP) (r_0181), EC 1.1.1.2
   3-methylbutanal + H+ + NADPH => isoamylol + NADP(+)  (cytoplasm)
   Genes: ADH7 or ADH6
   Evidence: PMID 11742541, 12423374
   Note: MetaNetX ID curated (PR #220)

16. aldehyde dehydrogenase (isobutyl alcohol, NAD) (r_0183), EC 1.1.1.1
   H+ + isobutyraldehyde + NADH => isobutanol + NAD  (mitochondrion)
   Genes: ADH4 or ADH3
   Evidence: PMID 12499363

Genes: PDC6, PDC1, PDC5, THI3, ATF2, ATF1, ADH5, SFA1, ADH1, ADH4, ADH3, ADH7, YPR1, ADH6